One subsystem of AGORA2 Acinetobacter baumannii Naval 17, a genome-scale metabolic model of Acinetobacter baumannii Naval 17, version 2.01: 10 reactions and 9 genes.

reaction | equation | compartment | EC | gene rule | PMID
Erythrose 4-phosphate dehydrogenase | D-Erythrose 4-phosphate + H2O + NAD+ ⇌ 4-Phospho-D-erythronate + 2 H+ + NADH | cytosol | 1.2.1.72 | 903896.3.3142.peg | -
Erythronate 4-phosphate (4per) dehydrogenase | 4-Phospho-D-erythronate + NAD+ ⇌ H+ + NADH + 2-Oxo-3-hydroxy-4-phosphobutanoate | cytosol | 1.1.1.290 | 903896.3.2384_4.peg or 903896.3.57_3.peg | -
O-Phospho-4-hydroxy-L-threonine:2-oxoglutarate aminotransferase | L-glutamate + 2-Oxo-3-hydroxy-4-phosphobutanoate ⇌ 2-Oxoglutarate + O-Phospho-4-hydroxy-L-threonine | cytosol | 2.6.1.52 | 903896.3.80.peg | -
4-Hydroxy-L-threonine synthase | H2O + O-Phospho-4-hydroxy-L-threonine → 4-Hydroxy-L-threonine + phosphate | cytosol | 4.2.3.1 | ACINNAV7_RS12160 | -
NAD-dependent threonine 4-phosphate dehydrogenase | NAD+ + O-Phospho-4-hydroxy-L-threonine ⇌ 2-Amino-3-oxo-4-phosphonooxybutyrate + H+ + NADH | cytosol | 1.1.1.262 | 903896.3.712_6.peg | -
pyridoxine 5-phosphate synthase | 3-Amino-2-oxopropyl phosphate + 1-deoxy-D-xylulose 5-phosphate → 2 H2O + H+ + Pyridoxine 5-phosphate + phosphate | cytosol | 2.6.99.2 | 903896.3.149.peg | -
Pyridoxine 5-Phosphate Oxidase | O2 + Pyridoxine 5-phosphate → Hydrogen peroxide + Pyridoxal 5-phosphate | cytosol | 1.4.3.5 | 903896.3.1038.peg | -
pyridoxine 5-phosphate oxidase (anaerboic | NAD+ + Pyridoxine 5-phosphate → H+ + NADH + Pyridoxal 5-phosphate | cytosol | 1.4.3.5 | - | -
Pyridoxine biosynthesis glutamine amidotransferase | Glyceraldehyde 3-phosphate + L-glutamine + D-ribulose 5-phosphate(2-) → L-glutamate + 3 H2O + H+ + phosphate + Pyridoxal 5-phosphate | cytosol | 2.4.2.- | - | -
Pyridoxamine 5-Phosphate Oxidase | H2O + O2 + Pyridoxamine 5-phosphate → Hydrogen peroxide + Ammonium + Pyridoxal 5-phosphate | cytosol | 1.4.3.5 | ACINNAV7_RS09950 | -

Genes: ACINNAV7_RS12160, 903896.3.3142.peg, 903896.3.80.peg, 903896.3.1038.peg, 903896.3.149.peg, 903896.3.2384_4.peg, 903896.3.57_3.peg, 903896.3.712_6.peg, ACINNAV7_RS09950

Subsystem: Vitamin B6 metabolism